AGORA2 Staphylococcus aureus M0197: Glycerophospholipid metabolism
Organism: Staphylococcus aureus M0197
160 reactions and 22 genes.

reaction | equation | compartment | EC | gene rule | PMID
14-methyl-hexa-decanoyl-ACP[acyl-carrier-protein] transferase | 14-methyl-hexa-decanoyl-ACP + CoA ⇌ acyl carrier protein + fa12coa,Anteiso-C17:0 CoA Anteisoheptadecanoyl-CoA | cytosol | 2.3.1.180 | SWY_RS13775 | -
2-methylbutanoyl-CoA[acyl-carrier-protein] transferase | 2-methylbutanoyl-CoA(4-) + acyl carrier protein ⇌ 2-methylbutanoyl-ACP,2-methylbutyryl-ACP + CoA | cytosol | 2.3.1.180 | SWY_RS13775 | -
12-methyl-tetra-decanoyl-ACP[acyl-carrier-protein] transferase | 12-methyl-tetra-decanoyl-ACP + CoA ⇌ acyl carrier protein + fa4coa,Anteiso-C15:0 CoA Anteisopentadecanoyl-CoA | cytosol | 2.3.1.180 | SWY_RS13775 | -
2-methylpropionyl-CoA[acyl-carrier-protein] transferase | acyl carrier protein + isobutyryl-CoA(4-) ⇌ 2-methylpropionyl-ACP,isobutyryl-ACP + CoA | cytosol | 2.3.1.180 | SWY_RS13775 | -
14-methyl-pentadecanoyl-ACP[acyl-carrier-protein] transferase | 14-methyl-pentadecanoyl-ACP + CoA ⇌ acyl carrier protein + fa6coa,Iso-C16:0 CoA Isohexadecanoyl-CoA | cytosol | 2.3.1.180 | SWY_RS13775 | -
15-methyl-hexa-decanoyl-ACP[acyl-carrier-protein] transferase | 15-methyl-hexa-decanoyl-ACP + CoA ⇌ acyl carrier protein + fa11coa, Iso-C17:0 CoA Isoheptadecanoyl-CoA | cytosol | 2.3.1.180 | SWY_RS13775 | -
13-methyl-tetra-decanoyl-ACP[acyl-carrier-protein] transferase | 13-methyl-tetra-decanoyl-ACP + CoA ⇌ acyl carrier protein + fa3coa,Iso-C15:0 CoA Isopentadecanoyl-CoA | cytosol | 2.3.1.180 | SWY_RS13775 | -
12-methyl-tridecanoyl-ACP[acyl-carrier-protein] transferase | 12-methyl-tridecanoyl-ACP + CoA ⇌ acyl carrier protein + fa1coa,Iso-C14:0 CoA Isotetradecanoyl-CoA | cytosol | 2.3.1.180 | SWY_RS13775 | -
3-methylbutanoyl-CoA[acyl-carrier-protein] transferase | acyl carrier protein + Isovaleryl-CoA ⇌ 3-methylbutanoyl-ACP,isovaleryl-ACP + CoA | cytosol | 2.3.1.180 | SWY_RS13775 | -
hexadecanoyl-ACP[acyl-carrier-protein] transferase | CoA + Palmitoyl-ACP (n-C16:0ACP) ⇌ acyl carrier protein + Palmitoyl-CoA (n-C16:0CoA) | cytosol | 2.3.1.180 | SWY_RS13775 | -
stearyl-ACP[acyl-carrier-protein] transferase | CoA + Octadecanoyl-ACP (n-C18:0ACP) ⇌ acyl carrier protein + Stearoyl-CoA (n-C18:0CoA) | cytosol | 2.3.1.180 | SWY_RS13775 | -
tetradecanoyl-ACP[acyl-carrier-protein] transferase | CoA + Myristoyl-ACP (n-C14:0ACP) ⇌ acyl carrier protein + Tetradecanoyl-CoA (n-C14:0CoA) | cytosol | 2.3.1.180 | SWY_RS13775 | -
myristoyl-1-acylglycerol-3-phosphate O-acyltransferase | 1-tetradecanoyl-sn-glycerol 3-phosphate + Tetradecanoyl-CoA (n-C14:0CoA) → CoA + 1,2-ditetradecanoyl-sn-glycerol 3-phosphate | cytosol | 2.3.1.51 | SWY_RS16650 | -
CDP-diacylglycerol synthetase (n-C14:0) | CTP + H+ + 1,2-ditetradecanoyl-sn-glycerol 3-phosphate → CDP-1,2-ditetradecanoylglycerol + Diphosphate | cytosol | 2.7.7.41 | SWY_RS14200 | -
Phosphatidylglycerol synthase (n-C14:0) | CDP-1,2-ditetradecanoylglycerol + Glycerol 3-phosphate → CMP + H+ + Phosphatidylglycerophosphate (ditetradecanoyl, n-C14:0) | cytosol | 2.7.8.5 | SWY_RS14310 | -
stearoyl-1-acylglycerol-3-phosphate O-acyltransferase | 1-octadecanoyl-sn-glycerol 3-phosphate + Stearoyl-CoA (n-C18:0CoA) → CoA + 1,2-dioctadecanoyl-sn-glycerol 3-phosphate | cytosol | 2.3.1.51 | SWY_RS16650 | -
CDP-diacylglycerol synthetase (n-C18:0) | CTP + H+ + 1,2-dioctadecanoyl-sn-glycerol 3-phosphate → CDP-1,2-dioctadecanoylglycerol + Diphosphate | cytosol | 2.7.7.41 | SWY_RS14200 | -
Phosphatidylglycerol synthase (n-C18:0) | CDP-1,2-dioctadecanoylglycerol + Glycerol 3-phosphate → CMP + H+ + Phosphatidylglycerophosphate (dioctadecanoyl, n-C18:0) | cytosol | 2.7.8.5 | SWY_RS14310 | -
phosphatidylglycerol phosphate phosphatase (n-C18:0) | H2O + Phosphatidylglycerophosphate (dioctadecanoyl, n-C18:0) → Phosphatidylglycerol (dioctadecanoyl, n-C18:0) + phosphate | cytosol | 3.1.3.27 | - | -
stearoyl-cardiolipin synthase | 2 Phosphatidylglycerol (dioctadecanoyl, n-C18:0) ⇌ cardiolipin (tetraoctadecanoyl, n-C18:0) + Glycerol | cytosol | 2.7.8.- | SWY_RS04715 or SWY_RS14490 | -
myristoyl-cardiolipin synthase | 2 Phosphatidylglycerol (ditetradecanoyl, n-C14:0) ⇌ cardiolipin (tetratetradecanoyl, n-C14:0) + Glycerol | cytosol | 2.7.8.- | SWY_RS14490 or SWY_RS04715 | -
palmitoyl-cardiolipin synthase | 2 Phosphatidylglycerol (dihexadecanoyl, n-C16:0) ⇌ cardiolipin (tetrahexadecanoyl, n-C16:0) + Glycerol | cytosol | 2.7.8.- | SWY_RS14490 or SWY_RS04715 | -
anteisopentadecanoyl-cardiolipin synthase | 2 Phosphatidylglycerol (12-methyl-tetradecanoyl, anteiso-C15) ⇌ cardiolipin (12-methyl-tetradecanoyl, anteiso-C15) + Glycerol | cytosol | 2.7.8.- | SWY_RS04715 or SWY_RS14490 | -
anteisoheptadecanoyl-cardiolipin synthase | 2 Phosphatidylglycerol (14-methyl-hexadecanoyl, anteiso-C17) ⇌ cardiolipin (14-methyl-hexadecanoyl, anteiso-C17) + Glycerol | cytosol | 2.7.8.- | SWY_RS14490 or SWY_RS04715 | -
isotetradecanoyl-cardiolipin synthase | 2 Phosphatidylglycerol (12-methyltridecanoyl, iso-C14) ⇌ cardiolipin (12-methyl-tridecanoyl, iso-C14) + Glycerol | cytosol | 2.7.8.- | SWY_RS14490 or SWY_RS04715 | -
isopentadecanoyl-cardiolipin synthase | 2 Phosphatidylglycerol (13-methyltetradecanoyl, iso-C15) ⇌ cardiolipin (13-methyl-tetradecanoyl, iso-C15) + Glycerol | cytosol | 2.7.8.- | SWY_RS14490 or SWY_RS04715 | -
isohexadecanoyl-cardiolipin synthase | 2 Phosphatidylglycerol (14-methylpentadecanoyl, iso-C16) ⇌ cardiolipin (14-methyl-pentadecanoyl, iso-C16) + Glycerol | cytosol | 2.7.8.- | SWY_RS04715 or SWY_RS14490 | -
isoheptadecanoyl-cardiolipin synthase | 2 Phosphatidylglycerol (15-methyl-hexadecanoyl, iso-C17) ⇌ cardiolipin (15-methyl-hexadecanoyl, iso-C17) + Glycerol | cytosol | 2.7.8.- | SWY_RS04715 or SWY_RS14490 | -
Glycerol Kinase | ATP + Glycerol → ADP + Glycerol 3-phosphate + H+ | cytosol | 2.7.1.30 | SWY_RS14390 | -
glycerol-3-phosphate acyltransferase (C12:0) | Dodecanoyl-ACP (n-C12:0ACP) + Glycerol 3-phosphate → 1-acyl-sn-glycerol 3-phosphate(2-) + acyl carrier protein | cytosol | 2.3.1.15 | SWY_RS14660 and SWY_RS13770 | -
1-tetradecanoyl-sn-glycerol 3-phosphate O-acyltransferase (n-C12:0) | 1-acyl-sn-glycerol 3-phosphate(2-) + Dodecanoyl-ACP (n-C12:0ACP) → acyl carrier protein + 1,2-didodecanoyl-sn-glycerol 3-phosphate | cytosol | 2.3.1.51 | SWY_RS16650 | -
CDP-diacylglycerol synthetase (n-C12:0) | CTP + H+ + 1,2-didodecanoyl-sn-glycerol 3-phosphate → CDP-1,2-didodecanoylglycerol + Diphosphate | cytosol | 2.7.7.41 | SWY_RS14200 | -
Phosphatidylglycerol synthase (n-C12:0) | CDP-1,2-didodecanoylglycerol + Glycerol 3-phosphate → CMP + H+ + Phosphatidylglycerophosphate (didodecanoyl, n-C12:0) | cytosol | 2.7.8.5 | SWY_RS14310 | -
Lysophospholipase L1 (2-acylglycerophosphotidate, n-C12:0) | 1-acyl-sn-glycerol 3-phosphate(2-) + H2O → laurate + Glycerol 3-phosphate + H+ | cytosol | 3.1.1.5 | SWY_RS14400 or SWY_RS16830 | -
glycerol-3-phosphate acyltransferase (C14:0) | Glycerol 3-phosphate + Myristoyl-ACP (n-C14:0ACP) → 1-tetradecanoyl-sn-glycerol 3-phosphate + acyl carrier protein | cytosol | 2.3.1.15 | SWY_RS14660 and SWY_RS13770 | -
1-tetradecanoyl-sn-glycerol 3-phosphate O-acyltransferase (n-C14:0) | 1-tetradecanoyl-sn-glycerol 3-phosphate + Myristoyl-ACP (n-C14:0ACP) → acyl carrier protein + 1,2-ditetradecanoyl-sn-glycerol 3-phosphate | cytosol | 2.3.1.51 | SWY_RS16650 | -
Lysophospholipase L1 (2-acylglycerophosphotidate, n-C14:0) | 1-tetradecanoyl-sn-glycerol 3-phosphate + H2O → Glycerol 3-phosphate + H+ + tetradecanoate (n-C14:0) | cytosol | 3.1.1.5 | SWY_RS14400 or SWY_RS16830 | -
glycerol-3-phosphate acyltransferase (C14:1) | Glycerol 3-phosphate + cis-tetradec-7-enoyl-[acyl-carrier protein] (n-C14:1) → 1-tetradec-7-enoyl-sn-glycerol 3-phosphate + acyl carrier protein | cytosol | 2.3.1.15 | SWY_RS14660 and SWY_RS13770 | -
1-tetradec-7-enoyl-sn-glycerol 3-phosphate O-acyltransferase (n-C14:1) | 1-tetradec-7-enoyl-sn-glycerol 3-phosphate + cis-tetradec-7-enoyl-[acyl-carrier protein] (n-C14:1) → acyl carrier protein + 1,2-ditetradec-7-enoyl-sn-glycerol 3-phosphate | cytosol | 2.3.1.51 | SWY_RS16650 | -
CDP-diacylglycerol synthetase (n-C14:1) | CTP + H+ + 1,2-ditetradec-7-enoyl-sn-glycerol 3-phosphate → CDP-1,2-ditetradec-7-enoylglycerol + Diphosphate | cytosol | 2.7.7.41 | SWY_RS14200 | -
Phosphatidylglycerol synthase (n-C14:1) | CDP-1,2-ditetradec-7-enoylglycerol + Glycerol 3-phosphate → CMP + H+ + Phosphatidylglycerophosphate (ditetradec-7-enoyl, n-C14:1) | cytosol | 2.7.8.5 | SWY_RS14310 | -
Lysophospholipase L1 (2-acylglycerophosphotidate, n-C14:1) | 1-tetradec-7-enoyl-sn-glycerol 3-phosphate + H2O → Glycerol 3-phosphate + H+ + tetradecenoate (n-C14:1) | cytosol | 3.1.1.5 | SWY_RS16830 or SWY_RS14400 | -
glycerol-3-phosphate acyltransferase (C16:0) | Glycerol 3-phosphate + Palmitoyl-ACP (n-C16:0ACP) → 1-hexadecanoyl-sn-glycerol 3-phosphate + acyl carrier protein | cytosol | 2.3.1.15 | SWY_RS13770 and SWY_RS14660 | -
palmitoyl-1-acylglycerol-3-phosphate O-acyltransferase | 1-hexadecanoyl-sn-glycerol 3-phosphate + Palmitoyl-CoA (n-C16:0CoA) → CoA + 1,2-dihexadecanoyl-sn-glycerol 3-phosphate | cytosol | 2.3.1.51 | SWY_RS16650 | -
CDP-diacylglycerol synthetase (n-C16:0) | CTP + H+ + 1,2-dihexadecanoyl-sn-glycerol 3-phosphate → CDP-1,2-dihexadecanoylglycerol + Diphosphate | cytosol | 2.7.7.41 | SWY_RS14200 | -
Phosphatidylglycerol synthase (n-C16:0) | CDP-1,2-dihexadecanoylglycerol + Glycerol 3-phosphate → CMP + H+ + Phosphatidylglycerophosphate (dihexadecanoyl, n-C16:0) | cytosol | 2.7.8.5 | SWY_RS14310 | -
1-hexadecanoyl-sn-glycerol 3-phosphate O-acyltransferase (n-C16:0) | 1-hexadecanoyl-sn-glycerol 3-phosphate + Palmitoyl-ACP (n-C16:0ACP) → acyl carrier protein + 1,2-dihexadecanoyl-sn-glycerol 3-phosphate | cytosol | 2.3.1.51 | SWY_RS16650 | -
Lysophospholipase L1 (2-acylglycerophosphotidate, n-C16:0) | 1-hexadecanoyl-sn-glycerol 3-phosphate + H2O → Glycerol 3-phosphate + H+ + Hexadecanoate (n-C16:0) | cytosol | 3.1.1.5 | SWY_RS14400 or SWY_RS16830 | -
glycerol-3-phosphate acyltransferase (C16:1) | Glycerol 3-phosphate + cis-hexadec-9-enoyl-[acyl-carrier protein] (n-C16:1) → 1-hexadec-9-enoyl-sn-glycerol 3-phosphate + acyl carrier protein | cytosol | 2.3.1.15 | SWY_RS14660 and SWY_RS13770 | -
1-hexadec-7-enoyl-sn-glycerol 3-phosphate O-acyltransferase (n-C16:1) | 1-hexadec-9-enoyl-sn-glycerol 3-phosphate + cis-hexadec-9-enoyl-[acyl-carrier protein] (n-C16:1) → acyl carrier protein + 1,2-dihexadec-9-enoyl-sn-glycerol 3-phosphate | cytosol | 2.3.1.51 | SWY_RS16650 | -
CDP-diacylglycerol synthetase (n-C16:1) | CTP + H+ + 1,2-dihexadec-9-enoyl-sn-glycerol 3-phosphate → CDP-1,2-dihexadec-9-enoylglycerol + Diphosphate | cytosol | 2.7.7.41 | SWY_RS14200 | -
Phosphatidylglycerol synthase (n-C16:1) | CDP-1,2-dihexadec-9-enoylglycerol + Glycerol 3-phosphate → CMP + H+ + Phosphatidylglycerophosphate (dihexadec-9-enoyl, n-C16:1) | cytosol | 2.7.8.5 | SWY_RS14310 | -
Lysophospholipase L1 (2-acylglycerophosphotidate, n-C16:1) | 1-hexadec-9-enoyl-sn-glycerol 3-phosphate + H2O → Glycerol 3-phosphate + H+ + Hexadecenoate (n-C16:1) | cytosol | 3.1.1.5 | SWY_RS14400 or SWY_RS16830 | -
glycerol-3-phosphate acyltransferase (C18:0) | Glycerol 3-phosphate + Octadecanoyl-ACP (n-C18:0ACP) → 1-octadecanoyl-sn-glycerol 3-phosphate + acyl carrier protein | cytosol | 2.3.1.15 | SWY_RS14660 and SWY_RS13770 | -
1-octadecanoyl-sn-glycerol 3-phosphate O-acyltransferase (n-C18:0) | 1-octadecanoyl-sn-glycerol 3-phosphate + Octadecanoyl-ACP (n-C18:0ACP) → acyl carrier protein + 1,2-dioctadecanoyl-sn-glycerol 3-phosphate | cytosol | 2.3.1.51 | SWY_RS16650 | -
Phosphatidate phosphatase (n-C18:0) | H2O + 1,2-dioctadecanoyl-sn-glycerol 3-phosphate → 1,2-Diacyl-sn-glycerol (dioctadecanoyl, n-C18:0) + phosphate | cytosol | 3.1.3.4 | - | -
diacylglycerol kinase (n-C18:0) | 1,2-Diacyl-sn-glycerol (dioctadecanoyl, n-C18:0) + ATP → ADP + H+ + 1,2-dioctadecanoyl-sn-glycerol 3-phosphate | cytosol | 2.7.1.107 | SWY_RS15890 | -
Lysophospholipase L1 (2-acylglycerophosphotidate, n-C18:0) | 1-octadecanoyl-sn-glycerol 3-phosphate + H2O → Glycerol 3-phosphate + H+ + octadecanoate (n-C18:0) | cytosol | 3.1.1.5 | SWY_RS16830 or SWY_RS14400 | -
glycerol-3-phosphate acyltransferase (C18:1) | Glycerol 3-phosphate + cis-octadec-11-enoyl-[acyl-carrier protein] (n-C18:1) → 1-octadec-11-enoyl-sn-glycerol 3-phosphate + acyl carrier protein | cytosol | 2.3.1.15 | SWY_RS13770 and SWY_RS14660 | -
1-octadec-7-enoyl-sn-glycerol 3-phosphate O-acyltransferase (n-C18:1) | 1-octadec-11-enoyl-sn-glycerol 3-phosphate + cis-octadec-11-enoyl-[acyl-carrier protein] (n-C18:1) → acyl carrier protein + 1,2-dioctadec-11-enoyl-sn-glycerol 3-phosphate | cytosol | 2.3.1.51 | SWY_RS16650 | -
CDP-diacylglycerol synthetase (n-C18:1) | CTP + H+ + 1,2-dioctadec-11-enoyl-sn-glycerol 3-phosphate → CDP-1,2-dioctadec-11-enoylglycerol + Diphosphate | cytosol | 2.7.7.41 | SWY_RS14200 | -
Phosphatidylglycerol synthase (n-C18:1) | CDP-1,2-dioctadec-11-enoylglycerol + Glycerol 3-phosphate → CMP + H+ + Phosphatidylglycerophosphate (dioctadec-11-enoyl, n-C18:1) | cytosol | 2.7.8.5 | SWY_RS14310 | -
Lysophospholipase L1 (2-acylglycerophosphotidate, n-C18:1) | 1-octadec-11-enoyl-sn-glycerol 3-phosphate + H2O → Glycerol 3-phosphate + H+ + octadecenoate (n-C18:1) | cytosol | 3.1.1.5 | SWY_RS14400 or SWY_RS16830 | -
anteisopentadecanoyl-glycerol-3-phosphate O-acyltransferase | fa4coa,Anteiso-C15:0 CoA Anteisopentadecanoyl-CoA + Glycerol 3-phosphate + H+ → 1-anteisopentadecanoyl-sn-glycerol 3-phosphate (12-methyl-tetradecanoyl, anteiso-C15) + CoA | cytosol | 2.3.1.15 | SWY_RS13770 and SWY_RS14660 | -
anteisopentadecanoyl-1-acylglycerol-3-phosphate O-acyltransferase | 1-anteisopentadecanoyl-sn-glycerol 3-phosphate (12-methyl-tetradecanoyl, anteiso-C15) + fa4coa,Anteiso-C15:0 CoA Anteisopentadecanoyl-CoA → CoA + H+ + 1,2-dianteisopentadecanoyl-sn-glycerol 3-phosphate (12-methyl-tetradecanoyl, anteiso-C15) | cytosol | 2.3.1.51 | SWY_RS16650 | -
anteisopentadecanoyl-phosphatidate cytidylyltransferase | CTP + H+ + 1,2-dianteisopentadecanoyl-sn-glycerol 3-phosphate (12-methyl-tetradecanoyl, anteiso-C15) → CDP-1,2-dianteisopentadecanoylglycerol (12-methyl-tetradecanoyl, anteiso-C15) + Diphosphate | cytosol | 2.7.7.41 | SWY_RS14200 | -
anteisopentadecanoyl-CDPdiacylglycerolsn-glycerol-3-phosphate 3-phosphatidyltransferase | CDP-1,2-dianteisopentadecanoylglycerol (12-methyl-tetradecanoyl, anteiso-C15) + Glycerol 3-phosphate → CMP + H+ + Phosphatidylglycerophosphate (12-methyl-tetradecanoyl, anteiso-C15) | cytosol | 2.7.8.5 | SWY_RS14310 | -
anteisoheptadecanoyl-glycerol-3-phosphate O-acyltransferase | fa12coa,Anteiso-C17:0 CoA Anteisoheptadecanoyl-CoA + Glycerol 3-phosphate → 1-anteisoheptadecanoyl-sn-glycerol 3-phosphate (14-methyl-hexadecanoyl, anteiso-C17) + CoA | cytosol | 2.3.1.15 | SWY_RS13770 and SWY_RS14660 | -
anteisoheptadecanoyl-1-acylglycerol-3-phosphate O-acyltransferase | 1-anteisoheptadecanoyl-sn-glycerol 3-phosphate (14-methyl-hexadecanoyl, anteiso-C17) + fa12coa,Anteiso-C17:0 CoA Anteisoheptadecanoyl-CoA → CoA + 1,2-dianteisoheptadecanoyl-sn-glycerol 3-phosphate (14-methyl-hexadecanoyl, anteiso-C17) | cytosol | 2.3.1.51 | SWY_RS16650 | -
anteisoheptadecanoyl-phosphatidate cytidylyltransferase | CTP + H+ + 1,2-dianteisoheptadecanoyl-sn-glycerol 3-phosphate (14-methyl-hexadecanoyl, anteiso-C17) → CDP-1,2-dianteisoheptadecanoylglycerol (14-methyl-hexadecanoyl, anteiso-C17) + Diphosphate | cytosol | 2.7.7.41 | SWY_RS14200 | -
anteisoheptadecanoyl-CDPdiacylglycerolsn-glycerol-3-phosphate 3-phosphatidyltransferase | CDP-1,2-dianteisoheptadecanoylglycerol (14-methyl-hexadecanoyl, anteiso-C17) + Glycerol 3-phosphate → CMP + H+ + Phosphatidylglycerophosphate (14-methyl-hexadecanoyl, anteiso-C17) | cytosol | 2.7.8.5 | SWY_RS14310 | -
anteisoheptadecanoyl-Phosphatidylglycerophosphate phosphohydrolase | H2O + Phosphatidylglycerophosphate (14-methyl-hexadecanoyl, anteiso-C17) → Phosphatidylglycerol (14-methyl-hexadecanoyl, anteiso-C17) + phosphate | cytosol | 3.1.3.27 | - | -
anteisoheptadecanoyl-CDPdiacylglycerol-serine O-phosphatidyltransferase | CDP-1,2-dianteisoheptadecanoylglycerol (14-methyl-hexadecanoyl, anteiso-C17) + L-serine → CMP + H+ + Phosphatidylserine (14-methyl-hexadecanoyl, anteiso-C17) | cytosol | 2.7.8.8 | - | -
anteisoheptadecanoyl-phosphatidylserine decarboxylase | H+ + Phosphatidylserine (14-methyl-hexadecanoyl, anteiso-C17) → CO2 + Phosphatidylethanolamine (14-methyl-hexadecanoyl, anteiso-C17) | cytosol | 4.1.1.65 | - | -
anteisoheptadecanoyl-phosphatidic acid phosphatase | H2O + 1,2-dianteisoheptadecanoyl-sn-glycerol 3-phosphate (14-methyl-hexadecanoyl, anteiso-C17) → 1,2-Dianteisoheptadecanoyl-sn-glycerol + phosphate | cytosol | 3.1.3.4 | - | -
anteisoheptadecanoyl-UDP-glucosyltransferase (monoglucosyl) | 1,2-Dianteisoheptadecanoyl-sn-glycerol + UDPglucose ⇌ H+ + Monoglucosyl-1,2 dianteisoheptadecanoylglycerol + UDP | cytosol | - | SWY_RS12575 | -
anteisoheptadecanoyl-UDP-glucosyltransferase (diglucosyl) | Monoglucosyl-1,2 dianteisoheptadecanoylglycerol + UDPglucose ⇌ Diglucosyl-1,2 dianteisoheptadecanoylglycerol + H+ + UDP | cytosol | - | SWY_RS12575 | -
anteisoheptadecanoyl-Diacylglycerol kinase | 1,2-Dianteisoheptadecanoyl-sn-glycerol + ATP → ADP + H+ + 1,2-dianteisoheptadecanoyl-sn-glycerol 3-phosphate (14-methyl-hexadecanoyl, anteiso-C17) | cytosol | 2.7.1.107 | SWY_RS15890 | -
isotetradecanoyl-glycerol-3-phosphate O-acyltransferase | Glycerol 3-phosphate + H+ + fa1coa,Iso-C14:0 CoA Isotetradecanoyl-CoA → 1-isotetradecanoyl-sn-glycerol 3-phosphate (12-methyl-tridecanoyl, iso-C14) + CoA | cytosol | 2.3.1.15 | SWY_RS14660 and SWY_RS13770 | -
isotetradecanoyl-1-acylglycerol-3-phosphate O-acyltransferase | 1-isotetradecanoyl-sn-glycerol 3-phosphate (12-methyl-tridecanoyl, iso-C14) + fa1coa,Iso-C14:0 CoA Isotetradecanoyl-CoA → CoA + H+ + 1,2-diisotetradecanoyl-sn-glycerol 3-phosphate (12-methyl-tridecanoyl, iso-C14) | cytosol | 2.3.1.51 | SWY_RS16650 | -
isotetradecanoyl-phosphatidate cytidylyltransferase | CTP + H+ + 1,2-diisotetradecanoyl-sn-glycerol 3-phosphate (12-methyl-tridecanoyl, iso-C14) → CDP-1,2-diisotetradecanoylglycerol (12-methyl-tridecanoyl, iso-C14) + Diphosphate | cytosol | 2.7.7.41 | SWY_RS14200 | -
isotetradecanoyl-CDPdiacylglycerolsn-glycerol-3-phosphate 3-phosphatidyltransferase | CDP-1,2-diisotetradecanoylglycerol (12-methyl-tridecanoyl, iso-C14) + Glycerol 3-phosphate → CMP + H+ + Phosphatidylglycerophosphate (12-methyltridecanoyl, iso-C14) | cytosol | 2.7.8.5 | SWY_RS14310 | -
isopentadecanoyl-glycerol-3-phosphate O-acyltransferase | Glycerol 3-phosphate + H+ + fa3coa,Iso-C15:0 CoA Isopentadecanoyl-CoA → 1-isopentadecanoyl-sn-glycerol 3-phosphate (13-methyl-tetradecanoyl, iso-C15) + CoA | cytosol | 2.3.1.15 | SWY_RS14660 and SWY_RS13770 | -
isopentadecanoyl-1-acylglycerol-3-phosphate O-acyltransferase | 1-isopentadecanoyl-sn-glycerol 3-phosphate (13-methyl-tetradecanoyl, iso-C15) + fa3coa,Iso-C15:0 CoA Isopentadecanoyl-CoA → CoA + H+ + 1,2-diisopentadecanoyl-sn-glycerol 3-phosphate (13-methyl-tetradecanoyl, iso-C15) | cytosol | 2.3.1.51 | SWY_RS16650 | -
isopentadecanoyl-phosphatidate cytidylyltransferase | CTP + H+ + 1,2-diisopentadecanoyl-sn-glycerol 3-phosphate (13-methyl-tetradecanoyl, iso-C15) → CDP-1,2-diisopentadecanoylglycerol (13-methyl-tetradecanoyl, iso-C15) + Diphosphate | cytosol | 2.7.7.41 | SWY_RS14200 | -
isopentadecanoyl-CDPdiacylglycerolsn-glycerol-3-phosphate 3-phosphatidyltransferase | CDP-1,2-diisopentadecanoylglycerol (13-methyl-tetradecanoyl, iso-C15) + Glycerol 3-phosphate → CMP + H+ + Phosphatidylglycerophosphate (13-methyltetradecanoyl, iso-C15) | cytosol | 2.7.8.5 | SWY_RS14310 | -
isohexadecanoyl-glycerol-3-phosphate O-acyltransferase | Glycerol 3-phosphate + H+ + fa6coa,Iso-C16:0 CoA Isohexadecanoyl-CoA → 1-isohexadecanoyl-sn-glycerol 3-phosphate (14-methyl-pentadecanoyl, iso-C16) + CoA | cytosol | 2.3.1.15 | SWY_RS14660 and SWY_RS13770 | -
isohexadecanoyl-1-acylglycerol-3-phosphate O-acyltransferase | 1-isohexadecanoyl-sn-glycerol 3-phosphate (14-methyl-pentadecanoyl, iso-C16) + fa6coa,Iso-C16:0 CoA Isohexadecanoyl-CoA → CoA + H+ + 1,2-diisohexadecanoyl-sn-glycerol 3-phosphate (14-methyl-pentadecanoyl, iso-C16) | cytosol | 2.3.1.51 | SWY_RS16650 | -
isohexadecanoyl-phosphatidate cytidylyltransferase | CTP + H+ + 1,2-diisohexadecanoyl-sn-glycerol 3-phosphate (14-methyl-pentadecanoyl, iso-C16) → CDP-1,2-diisohexadecanoylglycerol (14-methyl-pentadecanoyl, iso-C16) + Diphosphate | cytosol | 2.7.7.41 | SWY_RS14200 | -
isohexadecanoyl-CDPdiacylglycerolsn-glycerol-3-phosphate 3-phosphatidyltransferase | CDP-1,2-diisohexadecanoylglycerol (14-methyl-pentadecanoyl, iso-C16) + Glycerol 3-phosphate → CMP + H+ + Phosphatidylglycerophosphate (14-methylpentadecanoyl, iso-C16) | cytosol | 2.7.8.5 | SWY_RS14310 | -
isoheptadecanoyl-glycerol-3-phosphate O-acyltransferase | Glycerol 3-phosphate + fa11coa, Iso-C17:0 CoA Isoheptadecanoyl-CoA → 1-isoheptadecanoyl-sn-glycerol 3-phosphate (15-methyl-hexadecanoyl, iso-C17) + CoA | cytosol | 2.3.1.15 | SWY_RS14660 and SWY_RS13770 | -
isoheptadecanoyl-1-acylglycerol-3-phosphate O-acyltransferase | 1-isoheptadecanoyl-sn-glycerol 3-phosphate (15-methyl-hexadecanoyl, iso-C17) + fa11coa, Iso-C17:0 CoA Isoheptadecanoyl-CoA → CoA + 1,2-diisoheptadecanoyl-sn-glycerol 3-phosphate (15-methyl-hexadecanoyl, iso-C17) | cytosol | 2.3.1.51 | SWY_RS16650 | -
isoheptadecanoyl-phosphatidate cytidylyltransferase | CTP + H+ + 1,2-diisoheptadecanoyl-sn-glycerol 3-phosphate (15-methyl-hexadecanoyl, iso-C17) → CDP-1,2-diisoheptadecanoylglycerol (15-methyl-hexadecanoyl, iso-C17) + Diphosphate | cytosol | 2.7.7.41 | SWY_RS14200 | -
isoheptadecanoyl-CDPdiacylglycerolsn-glycerol-3-phosphate 3-phosphatidyltransferase | CDP-1,2-diisoheptadecanoylglycerol (15-methyl-hexadecanoyl, iso-C17) + Glycerol 3-phosphate → CMP + H+ + Phosphatidylglycerophosphate (15-methyl-hexadecanoyl, iso-C17) | cytosol | 2.7.8.5 | SWY_RS14310 | -
isoheptadecanoyl-Phosphatidylglycerophosphate phosphohydrolase | H2O + Phosphatidylglycerophosphate (15-methyl-hexadecanoyl, iso-C17) → Phosphatidylglycerol (15-methyl-hexadecanoyl, iso-C17) + phosphate | cytosol | 3.1.3.27 | - | -
isoheptadecanoyl-CDPdiacylglycerol-serine O-phosphatidyltransferase | CDP-1,2-diisoheptadecanoylglycerol (15-methyl-hexadecanoyl, iso-C17) + L-serine → CMP + H+ + Phosphatidylserine (15-methyl-hexadecanoyl, iso-C17) | cytosol | 2.7.8.8 | - | -
isoheptadecanoyl-phosphatidylserine decarboxylase | H+ + Phosphatidylserine (15-methyl-hexadecanoyl, iso-C17) → CO2 + Phosphatidylethanolamine (15-methyl-hexadecanoyl, iso-C17) | cytosol | 4.1.1.65 | - | -
isoheptadecanoyl-phosphatidic acid phosphatase | H2O + 1,2-diisoheptadecanoyl-sn-glycerol 3-phosphate (15-methyl-hexadecanoyl, iso-C17) → 1,2-Diisoheptadecanoyl-sn-glycerol + phosphate | cytosol | 3.1.3.4 | - | -
isoheptadecanoyl-Diacylglycerol kinase | 1,2-Diisoheptadecanoyl-sn-glycerol + ATP → ADP + H+ + 1,2-diisoheptadecanoyl-sn-glycerol 3-phosphate (15-methyl-hexadecanoyl, iso-C17) | cytosol | 2.7.1.107 | SWY_RS15890 | -
glycerol-3-phosphate cytidylyltransferase | CTP + Glycerol 3-phosphate + H+ → CDPglycerol + Diphosphate | cytosol | 2.7.7.39 | SWY_RS10820 | -
Glycerol-3-Phosphate Dehydrogenase (NAD) | Glycerol 3-phosphate + NAD+ ⇌ Dihydroxyacetone phosphate + H+ + NADH | cytosol | 1.1.1.94 | SWY_RS15240 | -
Alkaline Phosphatase | Dihydroxyacetone phosphate + H2O → glycerone + phosphate | cytosol | 3.1.3.1 | SWY_RS07360 | -
glycerol-3-phosphate dehydrogenase (NADP) | Glycerol 3-phosphate + NADP+ → Dihydroxyacetone phosphate + H+ + NADPH | cytosol | 1.1.1.94 | SWY_RS15240 | -
glycerol-3-phosphate dehydrogenase (ubiquinone-8) | Glycerol 3-phosphate + Ubiquinone-8 → Dihydroxyacetone phosphate + Ubiquinol-8 | cytosol | 1.1.99.5 | SWY_RS14395 | -
glycerol-3-phosphate dehydrogenase (menaquinone-8) | Glycerol 3-phosphate + Menaquinone 8 → Dihydroxyacetone phosphate + Menaquinol 8 | cytosol | 1.1.99.5 | SWY_RS14395 | -
glycerol-3-phosphate dehydrogenase (demethylmenaquinone-8) | 2-Demethylmenaquinone 8 + Glycerol 3-phosphate → 2-Demethylmenaquinol 8 + Dihydroxyacetone phosphate | cytosol | 1.1.99.5 | SWY_RS14395 | -
glycerol 3 phosphate dehydrogenase FAD irreversible | FAD + Glycerol 3-phosphate → Dihydroxyacetone phosphate + FADH2 | cytosol | - | SWY_RS14395 | -
Phosphatidylserine syntase (n-C18:0) | CDP-1,2-dioctadecanoylglycerol + L-serine → CMP + H+ + phosphatidylserine (dioctadecanoyl, n-C18:0) | cytosol | 2.7.8.8 | - | -
Phosphatidylserine decarboxylase (n-C18:0) | H+ + phosphatidylserine (dioctadecanoyl, n-C18:0) → CO2 + phosphatidylethanolamine (dioctadecanoyl, n-C18:0) | cytosol | 4.1.1.65 | - | -
anteisopentadecanoyl-UDP-glucosyltransferase (monoglucosyl) | 1,2-Dianteisopentadecanoyl-sn-glycerol + UDPglucose ⇌ H+ + Monoglucosyl-1,2 dianteisopentadecanoylglycerol + UDP | cytosol | - | SWY_RS12575 | -
anteisopentadecanoyl-UDP-glucosyltransferase (diglucosyl) | Monoglucosyl-1,2 dianteisopentadecanoylglycerol + UDPglucose ⇌ Diglucosyl-1,2 dianteisopentadecanoylglycerol + H+ + UDP | cytosol | - | SWY_RS12575 | -
6-carboxyhexanoate-CoA ligase | ATP + CoA + Pimelate → AMP + Pimeloyl-CoA + Diphosphate | cytosol | 6.2.1.14 | - | -
diacylglycerol kinase (n-C12:0) | 1,2-Diacyl-sn-glycerol (didodecanoyl, n-C12:0) + ATP → ADP + H+ + 1,2-didodecanoyl-sn-glycerol 3-phosphate | cytosol | 2.7.1.107 | SWY_RS15890 | -
diacylglycerol kinase (n-C14:0) | 1,2-Diacyl-sn-glycerol (ditetradecanoyl, n-C14:0) + ATP → ADP + H+ + 1,2-ditetradecanoyl-sn-glycerol 3-phosphate | cytosol | 2.7.1.107 | SWY_RS15890 | -
diacylglycerol kinase (n-C14:1) | 1,2-Diacyl-sn-glycerol (ditetradec-7-enoyl, n-C14:1) + ATP → ADP + H+ + 1,2-ditetradec-7-enoyl-sn-glycerol 3-phosphate | cytosol | 2.7.1.107 | SWY_RS15890 | -
diacylglycerol kinase (n-C16:0) | 1,2-Diacyl-sn-glycerol (dihexadecanoyl, n-C16:0) + ATP → ADP + H+ + 1,2-dihexadecanoyl-sn-glycerol 3-phosphate | cytosol | 2.7.1.107 | SWY_RS15890 | -
diacylglycerol kinase (n-C16:1) | 1,2-Diacyl-sn-glycerol (dihexadec-9-enoyl, n-C16:1) + ATP → ADP + H+ + 1,2-dihexadec-9-enoyl-sn-glycerol 3-phosphate | cytosol | 2.7.1.107 | SWY_RS15890 | -
diacylglycerol kinase (n-C18:1) | 1,2-Diacyl-sn-glycerol (dioctadec-11-enoyl, n-C18:1) + ATP → ADP + H+ + 1,2-dioctadec-11-enoyl-sn-glycerol 3-phosphate | cytosol | 2.7.1.107 | SWY_RS15890 | -
Glycerophosphodiester Phosphodiesterase (Glycerophosphocholine) | sn-Glycero-3-phosphocholine + H2O → Choline + Glycerol 3-phosphate + H+ | cytosol | 3.1.4.2, 3.1.4.46 | (SWY_RS07930 or SWY_RS13075) or (SWY_RS16620 or SWY_RS12295 or SWY_RS08830) | -
anteisopentadecanoyl-Diacylglycerol kinase | 1,2-Dianteisopentadecanoyl-sn-glycerol + ATP → ADP + H+ + 1,2-dianteisopentadecanoyl-sn-glycerol 3-phosphate (12-methyl-tetradecanoyl, anteiso-C15) | cytosol | 2.7.1.107 | SWY_RS15890 | -
isohexadecanoyl-Diacylglycerol kinase | 1,2-Diisohexadecanoyl-sn-glycerol + ATP → ADP + H+ + 1,2-diisohexadecanoyl-sn-glycerol 3-phosphate (14-methyl-pentadecanoyl, iso-C16) | cytosol | 2.7.1.107 | SWY_RS15890 | -
isopentadecanoyl-Diacylglycerol kinase | 1,2-Diisopentadecanoyl-sn-glycerol + ATP → ADP + H+ + 1,2-diisopentadecanoyl-sn-glycerol 3-phosphate (13-methyl-tetradecanoyl, iso-C15) | cytosol | 2.7.1.107 | SWY_RS15890 | -
isotetradecanoyl-Diacylglycerol kinase | 1,2-Diisotetradecanoyl-sn-glycerol + ATP → ADP + H+ + 1,2-diisotetradecanoyl-sn-glycerol 3-phosphate (12-methyl-tridecanoyl, iso-C14) | cytosol | 2.7.1.107 | SWY_RS15890 | -
Lysophospholipase L1 (2-acylglycerophosphoethanolamine, n-C12:0) | 1-Acyl-sn-glycero-3-phosphoethanolamine (n-C12:0) + H2O → laurate + sn-Glycero-3-phosphoethanolamine + H+ | cytosol | 3.1.1.5 | SWY_RS14400 or SWY_RS16830 | -
Glycerophosphodiester phosphodiesterase (Glycerophosphoethanolamine) | sn-Glycero-3-phosphoethanolamine + H2O → Ethanolamine + Glycerol 3-phosphate + H+ | cytosol | 3.1.4.46 | (SWY_RS13075 or SWY_RS07930) or (SWY_RS08830 or SWY_RS12295 or SWY_RS16620) | -
Lysophospholipase L1 (2-acylglycerophosphoethanolamine, n-C14:0) | 1-Acyl-sn-glycero-3-phosphoethanolamine (n-C14:0) + H2O → sn-Glycero-3-phosphoethanolamine + H+ + tetradecanoate (n-C14:0) | cytosol | 3.1.1.5 | SWY_RS16830 or SWY_RS14400 | -
Lysophospholipase L1 (2-acylglycerophosphoethanolamine, n-C14:1) | 1-Acyl-sn-glycero-3-phosphoethanolamine (n-C14:1) + H2O → sn-Glycero-3-phosphoethanolamine + H+ + tetradecenoate (n-C14:1) | cytosol | 3.1.1.5 | SWY_RS16830 or SWY_RS14400 | -
Lysophospholipase L1 (2-acylglycerophosphoethanolamine, n-C16:0) | 1-Acyl-sn-glycero-3-phosphoethanolamine (n-C16:0) + H2O → sn-Glycero-3-phosphoethanolamine + H+ + Hexadecanoate (n-C16:0) | cytosol | 3.1.1.5 | SWY_RS14400 or SWY_RS16830 | -
Lysophospholipase L1 (2-acylglycerophosphoethanolamine, n-C16:1) | 1-Acyl-sn-glycero-3-phosphoethanolamine (n-C16:1) + H2O → sn-Glycero-3-phosphoethanolamine + H+ + Hexadecenoate (n-C16:1) | cytosol | 3.1.1.5 | SWY_RS16830 or SWY_RS14400 | -
Lysophospholipase L1 (2-acylglycerophosphoethanolamine, n-C18:0) | 1-Acyl-sn-glycero-3-phosphoethanolamine (n-C18:0) + H2O → sn-Glycero-3-phosphoethanolamine + H+ + octadecanoate (n-C18:0) | cytosol | 3.1.1.5 | SWY_RS14400 or SWY_RS16830 | -
Lysophospholipase L1 (2-acylglycerophosphoethanolamine, n-C18:1) | 1-Acyl-sn-glycero-3-phosphoethanolamine (n-C18:1) + H2O → sn-Glycero-3-phosphoethanolamine + H+ + octadecenoate (n-C18:1) | cytosol | 3.1.1.5 | SWY_RS14400 or SWY_RS16830 | -
Lysophospholipase L1 (2-acylglycerophosphoglycerol, n-C12:0) | 1-Acyl-sn-glycero-3-phosphoglycerol (n-C12:0) + H2O → laurate + Glycerophosphoglycerol + H+ | cytosol | 3.1.1.5 | SWY_RS16830 or SWY_RS14400 | -
Glycerophosphodiester phosphodiesterase (Glycerophosphoglycerol) | Glycerophosphoglycerol + H2O → Glycerol 3-phosphate + Glycerol + H+ | cytosol | 3.1.4.46 | (SWY_RS07930 or SWY_RS13075) or (SWY_RS08830 or SWY_RS12295 or SWY_RS16620) | -
Lysophospholipase L1 (2-acylglycerophosphoglycerol, n-C14:0) | 1-Acyl-sn-glycero-3-phosphoglycerol (n-C14:0) + H2O → Glycerophosphoglycerol + H+ + tetradecanoate (n-C14:0) | cytosol | 3.1.1.5 | SWY_RS16830 or SWY_RS14400 | -
Lysophospholipase L1 (2-acylglycerophosphoglycerol, n-C14:1) | 1-Acyl-sn-glycero-3-phosphoglycerol (n-C14:1) + H2O → Glycerophosphoglycerol + H+ + tetradecenoate (n-C14:1) | cytosol | 3.1.1.5 | SWY_RS14400 or SWY_RS16830 | -
Lysophospholipase L1 (2-acylglycerophosphoglycerol, n-C16:0) | 1-Acyl-sn-glycero-3-phosphoglycerol (n-C16:0) + H2O → Glycerophosphoglycerol + H+ + Hexadecanoate (n-C16:0) | cytosol | 3.1.1.5 | SWY_RS14400 or SWY_RS16830 | -
Lysophospholipase L1 (2-acylglycerophosphoglycerol, n-C16:1) | 1-Acyl-sn-glycero-3-phosphoglycerol (n-C16:1) + H2O → Glycerophosphoglycerol + H+ + Hexadecenoate (n-C16:1) | cytosol | 3.1.1.5 | SWY_RS14400 or SWY_RS16830 | -
Lysophospholipase L1 (2-acylglycerophosphoglycerol, n-C18:0) | 1-Acyl-sn-glycero-3-phosphoglycerol (n-C18:0) + H2O → Glycerophosphoglycerol + H+ + octadecanoate (n-C18:0) | cytosol | 3.1.1.5 | SWY_RS16830 or SWY_RS14400 | -
Lysophospholipase L1 (2-acylglycerophosphoglycerol, n-C18:1) | 1-Acyl-sn-glycero-3-phosphoglycerol (n-C18:1) + H2O → Glycerophosphoglycerol + H+ + octadecenoate (n-C18:1) | cytosol | 3.1.1.5 | SWY_RS14400 or SWY_RS16830 | -
Lysophospholipase L2 (2-acylglycerophosphotidate, n-C12:0) | 2-dodecanoyl-sn-glycerol 3-phosphate + H2O → laurate + Glycerol 3-phosphate + 2 H+ | cytosol | 3.1.1.5 | SWY_RS14400 or SWY_RS16830 | -
Lysophospholipase L2 (2-acylglycerophosphotidate, n-C14:0) | 2-tetradecanoyl-sn-glycerol 3-phosphate + H2O → Glycerol 3-phosphate + 2 H+ + tetradecanoate (n-C14:0) | cytosol | 3.1.1.5 | SWY_RS14400 or SWY_RS16830 | -
Lysophospholipase L2 (2-acylglycerophosphotidate, n-C14:1) | 2-tetradec-7-enoyl-sn-glycerol 3-phosphate + H2O → Glycerol 3-phosphate + 2 H+ + tetradecenoate (n-C14:1) | cytosol | 3.1.1.5 | SWY_RS14400 or SWY_RS16830 | -
Lysophospholipase L2 (2-acylglycerophosphotidate, n-C16:0) | 2-hexadecanoyl-sn-glycerol 3-phosphate + H2O → Glycerol 3-phosphate + 2 H+ + Hexadecanoate (n-C16:0) | cytosol | 3.1.1.5 | SWY_RS16830 or SWY_RS14400 | -
Lysophospholipase L2 (2-acylglycerophosphotidate, n-C16:1) | 2-hexadec-9-enoyl-sn-glycerol 3-phosphate + H2O → Glycerol 3-phosphate + 2 H+ + Hexadecenoate (n-C16:1) | cytosol | 3.1.1.5 | SWY_RS14400 or SWY_RS16830 | -
Lysophospholipase L2 (2-acylglycerophosphotidate, n-C18:0) | 2-octadecanoyl-sn-glycerol 3-phosphate + H2O → Glycerol 3-phosphate + 2 H+ + octadecanoate (n-C18:0) | cytosol | 3.1.1.5 | SWY_RS14400 or SWY_RS16830 | -
Lysophospholipase L2 (2-acylglycerophosphotidate, n-C18:1) | 2-octadec-11-enoyl-sn-glycerol 3-phosphate + H2O → Glycerol 3-phosphate + 2 H+ + octadecenoate (n-C18:1) | cytosol | 3.1.1.5 | SWY_RS14400 or SWY_RS16830 | -
Lysophospholipase L2 (2-acylglycerophosphoethanolamine, n-C12:0) | 2-Acyl-sn-glycero-3-phosphoethanolamine (n-C12:0) + H2O → laurate + sn-Glycero-3-phosphoethanolamine + H+ | cytosol | 3.1.1.5 | SWY_RS14400 or SWY_RS16830 | -
Lysophospholipase L2 (2-acylglycerophosphoethanolamine, n-C14:0) | 2-Acyl-sn-glycero-3-phosphoethanolamine (n-C14:0) + H2O → sn-Glycero-3-phosphoethanolamine + H+ + tetradecanoate (n-C14:0) | cytosol | 3.1.1.5 | SWY_RS14400 or SWY_RS16830 | -
Lysophospholipase L2 (2-acylglycerophosphoethanolamine, n-C14:1) | 2-Acyl-sn-glycero-3-phosphoethanolamine (n-C14:1) + H2O → sn-Glycero-3-phosphoethanolamine + H+ + tetradecenoate (n-C14:1) | cytosol | 3.1.1.5 | SWY_RS14400 or SWY_RS16830 | -
Lysophospholipase L2 (2-acylglycerophosphoethanolamine, n-C16:0) | 2-Acyl-sn-glycero-3-phosphoethanolamine (n-C16:0) + H2O → sn-Glycero-3-phosphoethanolamine + H+ + Hexadecanoate (n-C16:0) | cytosol | 3.1.1.5 | SWY_RS14400 or SWY_RS16830 | -
Lysophospholipase L2 (2-acylglycerophosphoethanolamine, n-C16:1) | 2-Acyl-sn-glycero-3-phosphoethanolamine (n-C16:1) + H2O → sn-Glycero-3-phosphoethanolamine + H+ + Hexadecenoate (n-C16:1) | cytosol | 3.1.1.5 | SWY_RS14400 or SWY_RS16830 | -
Lysophospholipase L2 (2-acylglycerophosphoethanolamine, n-C18:0) | 2-Acyl-sn-glycero-3-phosphoethanolamine (n-C18:0) + H2O → sn-Glycero-3-phosphoethanolamine + H+ + octadecanoate (n-C18:0) | cytosol | 3.1.1.5 | SWY_RS14400 or SWY_RS16830 | -
Lysophospholipase L2 (2-acylglycerophosphoethanolamine, n-C18:1) | 2-Acyl-sn-glycero-3-phosphoethanolamine (n-C18:1) + H2O → sn-Glycero-3-phosphoethanolamine + H+ + octadecenoate (n-C18:1) | cytosol | 3.1.1.5 | SWY_RS16830 or SWY_RS14400 | -
Lysophospholipase L2 (2-acylglycerophosphoglycerol, n-C12:0) | 2-Acyl-sn-glycero-3-phosphoglycerol (n-C12:0) + H2O → laurate + Glycerophosphoglycerol + H+ | cytosol | 3.1.1.5 | SWY_RS16830 or SWY_RS14400 | -
Lysophospholipase L2 (2-acylglycerophosphoglycerol, n-C14:0) | 2-Acyl-sn-glycero-3-phosphoglycerol (n-C14:0) + H2O → Glycerophosphoglycerol + H+ + tetradecanoate (n-C14:0) | cytosol | 3.1.1.5 | SWY_RS16830 or SWY_RS14400 | -
Lysophospholipase L2 (2-acylglycerophosphoglycerol, n-C14:1) | 2-Acyl-sn-glycero-3-phosphoglycerol (n-C14:1) + H2O → Glycerophosphoglycerol + H+ + tetradecenoate (n-C14:1) | cytosol | 3.1.1.5 | SWY_RS16830 or SWY_RS14400 | -
Lysophospholipase L2 (2-acylglycerophosphoglycerol, n-C16:0) | 2-Acyl-sn-glycero-3-phosphoglycerol (n-C16:0) + H2O → Glycerophosphoglycerol + H+ + Hexadecanoate (n-C16:0) | cytosol | 3.1.1.5 | SWY_RS16830 or SWY_RS14400 | -
Lysophospholipase L2 (2-acylglycerophosphoglycerol, n-C16:1) | 2-Acyl-sn-glycero-3-phosphoglycerol (n-C16:1) + H2O → Glycerophosphoglycerol + H+ + Hexadecenoate (n-C16:1) | cytosol | 3.1.1.5 | SWY_RS16830 or SWY_RS14400 | -
Lysophospholipase L2 (2-acylglycerophosphoglycerol, n-C18:0) | 2-Acyl-sn-glycero-3-phosphoglycerol (n-C18:0) + H2O → Glycerophosphoglycerol + H+ + octadecanoate (n-C18:0) | cytosol | 3.1.1.5 | SWY_RS16830 or SWY_RS14400 | -
Lysophospholipase L2 (2-acylglycerophosphoglycerol, n-C18:1) | 2-Acyl-sn-glycero-3-phosphoglycerol (n-C18:1) + H2O → Glycerophosphoglycerol + H+ + octadecenoate (n-C18:1) | cytosol | 3.1.1.5 | SWY_RS16830 or SWY_RS14400 | -